Sulfur metabolism - Bacillus velezensis JS25R
KEGG pathway bmp00920
Organism: Bacillus velezensis JS25R (Prokaryotes > Bacteria > Bacilli > Bacillus)
Genes are placed on KEGG's reference pathway by orthology. The organism may not use every step.
Class: Metabolism > Energy metabolism

Assimilatory sulfate reduction, sulfate => H2S (module M00176, complete in this genome):
Step 1: Sulfate <=> Adenylyl sulfate. ATP + Sulfate <=> Diphosphate + Adenylyl sulfate (R00529, EC 2.7.7.4). Catalysed by sulfate adenylyltransferase: sat (NG74_01605).
Step 2: Adenylyl sulfate => 3'-Phosphoadenylyl sulfate. ATP + Adenylyl sulfate <=> ADP + 3'-Phosphoadenylyl sulfate (R00509, EC 2.7.1.25). Catalysed by adenylylsulfate kinase: cysC (NG74_01606).
Step 3: 3'-Phosphoadenylyl sulfate => Sulfite. Thioredoxin + 3'-Phosphoadenylyl sulfate <=> Thioredoxin disulfide + Sulfite + Adenosine 3',5'-bisphosphate (R02021, EC 1.8.4.8). Catalysed by phosphoadenosine phosphosulfate reductase: cysH (NG74_01603).
Step 4: Sulfite <=> Hydrogen sulfide. Hydrogen sulfide + 3 NADP+ + 3 H2O <=> Sulfite + 3 NADPH + 3 H+ (R00858, EC 1.8.1.2). Catalysed by sulfite reductase (NADPH) flavoprotein alpha-component: cysJ (NG74_03230); sulfite reductase (NADPH) hemoprotein beta-component: cysI (NG74_03229).

Cysteine biosynthesis, serine => cysteine (module M00021, complete in this genome):
Step 1: L-Serine => O-Acetyl-L-serine. L-Serine + Acetyl-CoA <=> O-Acetyl-L-serine + CoA (R00586, EC 2.3.1.30). Catalysed by serine O-acetyltransferase: cysE (NG74_00117).
Step 2: O-Acetyl-L-serine + Hydrogen sulfide => L-Cysteine. O-Acetyl-L-serine + Hydrogen sulfide <=> L-Cysteine + Acetate (R00897, EC 2.5.1.47). Catalysed by cysteine synthase: cysK_1 (NG74_00091), cysK_2 (NG74_02850).

Further reactions:
3'-Phosphoadenylyl sulfate => Adenylyl sulfate. 3'-Phosphoadenylyl sulfate + H2O <=> Adenylyl sulfate + Orthophosphate (R00508, EC 3.1.3.7). Catalysed by bifunctional oligoribonuclease and PAP phosphatase NrnA: nrnA_1 (NG74_02778).
O-Succinyl-L-homoserine + Hydrogen sulfide => Succinate + L-Homocysteine. O-Succinyl-L-homoserine + Hydrogen sulfide <=> L-Homocysteine + Succinate (R01288, EC 2.5.1.48). Catalysed by cystathionine gamma-synthase: metI (NG74_01210).
L-Homocysteine => Hydrogen sulfide. L-Homocysteine + H2O <=> Hydrogen sulfide + Ammonia + 2-Oxobutanoate (R01283, EC 4.4.1.2). Catalysed by cystathionine gamma-lyase / homocysteine desulfhydrase: mccB (NG74_02557).
Hydrogen sulfide => Polysulfide. n Hydrogen sulfide + n Quinone <=> Polysulfide + n Hydroquinone (R10152, EC 1.8.5.4). Catalysed by sulfide:quinone oxidoreductase: fccB (NG74_02063).
L-Homoserine => O-Succinyl-L-homoserine. Succinyl-CoA + L-Homoserine <=> CoA + O-Succinyl-L-homoserine (R01777, EC 2.3.1.46). Catalysed by homoserine O-succinyltransferase/O-acetyltransferase: metA (NG74_02098).
Alkanesulfonate => Sulfite. Alkanesulfonate + Reduced FMN + Oxygen <=> Aldehyde + FMN + Sulfite + H2O (R07210, EC 1.14.14.5). Catalysed by alkanesulfonate monooxygenase: ssuD (NG74_00919).
Methanesulfonic acid => Sulfite. Methanesulfonic acid + Reduced FMN + Oxygen <=> FMN + Sulfite + H2O + Formaldehyde (R10206, EC 1.14.14.34, 1.14.14.5). Catalysed by alkanesulfonate monooxygenase: ssuD.

Other genes on the map:
ssuA (NG74_00917): Putative aliphatic sulfonates-binding protein precursor [K15553]
ssuC_1 (NG74_00918): Putative aliphatic sulfonates transport permease protein SsuC [K15554]
ssuB_1 (NG74_00916): Aliphatic sulfonates import ATP-binding protein SsuB [K15555; EC 7.6.2.14]

Modules complete in this genome:
Cysteine biosynthesis, serine => cysteine (M00021)
Assimilatory sulfate reduction, sulfate => H2S (M00176)
